Ubiquinone and other terpenoid-quinone biosynthesis in Yersinia enterocolitica subsp palearctica Y11
Subsystem of AGORA2 Yersinia enterocolitica subsp palearctica Y11, a genome-scale metabolic model of Yersinia enterocolitica subsp palearctica Y11, version 2.01. It holds 24 reactions and 17 genes.

reaction | equation | compartment | EC | gene rule | PMID
oxidoreductase | 2-Octaprenyl-3-methyl-6-methoxy-1,4-benzoquinone + NADPH + O2 => H2O + NADP+ + 2-Octaprenyl-3-methyl-5-hydroxy-6-methoxy-1,4-benzoquinone | cytosol | 1.14.13.- | 930944.6.1894_16.peg | -
3-demethylubiquinone-9 3-o-methyltransferase | S-Adenosyl-L-methionine + 2-Octaprenyl-3-methyl-5-hydroxy-6-methoxy-1,4-benzoquinone <=> S-Adenosyl-L-homocysteine + Ubiquinone-8 | cytosol | 2.1.1.64 | 930944.6.264_11.peg or 930944.6.264_11.peg | -
S-adenosylmethione:2-demthylmenaquinone methyltransferase (menaquinone 8) | 2-Demethylmenaquinone 8 + S-Adenosyl-L-methionine <=> S-Adenosyl-L-homocysteine + H+ + Menaquinone 8 | cytosol | - | 930944.6.3446.peg | -
S-adenosylmethione:2-demthylmenaquinole methyltransferase (menaquinone 8) | 2-Demethylmenaquinol 8 + S-Adenosyl-L-methionine => S-Adenosyl-L-homocysteine + H+ + Menaquinol 8 | cytosol | 2.1.1.163 | - | -
Chorismate pyruvate lyase | chorismate => 4-hydroxybenzoate + Pyruvate | cytosol | 4.1.3.40 | 930944.6.2754_1.peg | -
Hydroxybenzoate octaprenyltransferase | 4-hydroxybenzoate + all-trans-Octaprenyl diphosphate => 3-Octaprenyl-4-hydroxybenzoate + Diphosphate | cytosol | 2.5.1.39 | 930944.6.2753_4.peg | -
Octaprenyl-hydroxybenzoate decarboxylase | 3-Octaprenyl-4-hydroxybenzoate + H+ => 2-Octaprenylphenol + CO2 | cytosol | 4.1.1.- | 930944.6.3455_6.peg | -
R04987 | 2-Octaprenylphenol + H+ + NADPH + O2 => 2-Octaprenyl-6-hydroxyphenol + H2O + NADP+ | cytosol | 1.14.13.- | 930944.6.3967.peg | -
2-octaprenyl-6-hydroxyphenol methylase | 2-Octaprenyl-6-hydroxyphenol + S-Adenosyl-L-methionine => 2-Octaprenyl-6-methoxyphenol + S-Adenosyl-L-homocysteine + H+ | cytosol | 2.1.1.222, 2.1.1.64 | 930944.6.264_11.peg or 930944.6.264_11.peg | -
2-octaprenyl-6-methoxyphenol hydroxylase | 2-Octaprenyl-6-methoxyphenol + O2 => 2-Octaprenyl-6-methoxy-1,4-benzoquinone + H2O | cytosol | 1.14.13.- | 930944.6.3966.peg | -
2-octaprenyl-6-methoxyphenol hydroxylase (anaerobic) | 2-Octaprenyl-6-methoxyphenol + 2 ATP + 3 H2O + NAD+ => 2-Octaprenyl-6-methoxy-1,4-benzoquinol + 2 ADP + 3 H+ + NADH + 2 phosphate | cytosol | 1.14.13.- | - | -
2-Octaprenyl-6-methoxy-benzoquinol methylase | 2-Octaprenyl-6-methoxy-1,4-benzoquinol + S-Adenosyl-L-methionine => 2-Octaprenyl-3-methyl-6-methoxy- 1,4-benzoquinol + S-Adenosyl-L-homocysteine + H+ | cytosol | 2.1.1.201 | - | -
2-Octaprenyl-3-methyl-6-methoxy-1,4-benzoquinol hydroxylase (anaerobic) | 2-Octaprenyl-3-methyl-6-methoxy- 1,4-benzoquinol + 2 ATP + 3 H2O + NAD+ => 2-Octaprenyl-3-methyl-5-hydroxy-6-methoxy-1,4-benzoquinol + 2 ADP + 3 H+ + NADH + 2 phosphate | cytosol | 1.14.13.- | - | -
3-Dimethylubiquinonol 3-methyltransferase | 2-Octaprenyl-3-methyl-5-hydroxy-6-methoxy-1,4-benzoquinol + S-Adenosyl-L-methionine => S-Adenosyl-L-homocysteine + H+ + Ubiquinol-8 | cytosol | 2.1.1.64 | - | -
2-Octaprenylphenol hydroxylase (anaerobic) | 2-Octaprenylphenol + 2 ATP + 3 H2O + NAD+ => 2-Octaprenyl-6-hydroxyphenol + 2 ADP + 3 H+ + NADH + 2 phosphate | cytosol | - | - | -
isochorismate synthase | chorismate <=> Isochorismate | cytosol | 5.4.99.6 | 930944.6.243.peg | -
2-succinyl-5-enolpyruvyl-6-hydroxy-3-cyclohexene-1-carboxylic-acid synthase | 2-Oxoglutarate + H+ + Isochorismate => 2-Succinyl-5-enolpyruvyl-6-hydroxy-3-cyclohexene-1-carboxylate + CO2 | cytosol | 2.2.1.9 | 930944.6.245.peg | -
2-succinyl-6-hydroxy-2,4-cyclohexadiene-1-carboxylate synthase | 2-Succinyl-5-enolpyruvyl-6-hydroxy-3-cyclohexene-1-carboxylate => 2-Succinyl-6-hydroxy-2,4-cyclohexadiene-1-carboxylate + Pyruvate | cytosol | 4.2.99.20 | 930944.6.246.peg | -
O-succinylbenzoate-CoA synthase | 2-Succinyl-6-hydroxy-2,4-cyclohexadiene-1-carboxylate => H2O + o-Succinylbenzoate | cytosol | 4.2.1.- | 930944.6.248.peg | -
o-succinylbenzoate-CoA ligase | ATP + CoA + o-Succinylbenzoate => AMP + Diphosphate + O-Succinylbenzoyl-CoA | cytosol | 6.2.1.26 | 930944.6.249.peg | -
1,4-dihydroxy-2-naphthoyl-CoA synthase | H+ + O-Succinylbenzoyl-CoA => 1,4-Dihydroxy-2-naphthoyl-CoA + H2O | cytosol | - | menB | -
1,4-dihydroxy-2-naphthoyl-CoA hydrolase | 1,4-Dihydroxy-2-naphthoyl-CoA + H2O => CoA + 1,4-Dihydroxy-2-naphthoate + H+ | cytosol | - | 930944.6.805.peg | -
1,4-dihydroxy-2-naphthoate octaprenyltransferase | 1,4-Dihydroxy-2-naphthoate + all-trans-Octaprenyl diphosphate => 2-Demethylmenaquinone 8 + CO2 + H+ + Diphosphate | cytosol | - | 930944.6.2810.peg | -
naphthoate synthase | O-Succinylbenzoyl-CoA => CoA + 1,4-Dihydroxy-2-naphthoate | cytosol | 4.1.3.36 | 930944.6.247.peg | -

Genes: 930944.6.1894_16.peg, 930944.6.3966.peg, 930944.6.3446.peg, 930944.6.2754_1.peg, 930944.6.2810.peg, menB, 930944.6.264_11.peg, 930944.6.2753_4.peg, 930944.6.243.peg, 930944.6.805.peg, 930944.6.3967.peg, 930944.6.247.peg, 930944.6.3455_6.peg, 930944.6.245.peg, 930944.6.246.peg, 930944.6.249.peg, 930944.6.248.peg